GCA_025147325.1 (dienerlab/2026_strain_course): menaquinol-10 biosynthesis
Organism: an organism or community that the file does not name
3 reactions and 1 gene.

1. rxn04674 (rxn04674_c0), EC 2.1.1.163
   S-Adenosyl-L-methionine + Demethylphylloquinone => H+ + S-Adenosyl-homocysteine + Vitamin K1  (cytosol)
   Genes: CP102262_1_1317

2. S-adenosylmethione:2-demthylmenaquinole methyltransferase (menaquinone 8) (rxn08130_c0), EC 2.1.1.163
   S-Adenosyl-L-methionine + 2-Demethylmenaquinol 8 => H+ + S-Adenosyl-homocysteine + Menaquinol 8  (cytosol)
   Genes: CP102262_1_1317

3. RXN-9220 (rxn25456_c0), EC 2.1.1.163
   S-Adenosyl-L-methionine + 2-[(2E,6E,10E,14E,18E)-3,7,11,15,19,23-hexamethyltetracosa-2,6,10,14,18,22-hexaen-1-yl]naphthalene-1,4-diol => H+ + S-Adenosyl-homocysteine + Menaquinol6  (cytosol)
   Genes: CP102262_1_1317